TCA cycle II (plants and fungi) in Holdemania filiformis DSM 12042
Subsystem of Generated by homology with MetaCyc database (JunGeng/Microbiota-D3), a genome-scale metabolic model of Holdemania filiformis DSM 12042. It holds 3 reactions and 3 genes.

1. isocitrate dehydrogenase;NAD+-dependent isocitrate dehydrogenase (ISOCITRATE-DEHYDROGENASE-NAD+-RXN), EC 1.1.1.286, 1.1.1.41
   NAD+ + D-threo-isocitrate => 2-oxoglutarate + CO2 + NADH  (system)
   Genes: WP_006060509.1

2. fumarase;fumarate hydratase;fumarase C;fumarase A;fumarase B (FUMHYDR-RXN), EC 4.2.1.2
   (S)-malate <=> fumarate + H2O  (system)
   Genes: WP_006060099.1

3. citrate synthase (CITSYN-RXN), EC 2.3.3.16, 2.3.3.1
   acetyl-CoA + oxaloacetate + H2O => citrate + CoA + H+  (system)
   Genes: WP_006060362.1